One subsystem of Alcanivorax-pacificus (paromita98/RECONSTRUCTION-OF-GENOME-SCALE-METABOLIC-MODEL), a genome-scale metabolic model of Isoalcanivorax pacificus: 5 reactions and 2 genes.

- NADP + 5-10-Methylenetetrahydrofolate <-> NADPH + 5-10-Methenyltetrahydrofolate in the cytosol. 5,10-methylenetetrahydrofolate:NADP+ oxidoreductase (EC 1.5.1.5), encoded by NZ_CP004387_1_2198625_2199458.
- H2O + 5-10-Methenyltetrahydrofolate <-> H+ + 10-Formyltetrahydrofolate in the cytosol. 5,10-Methenyltetrahydrofolate 5-hydrolase(decyclizing) (EC 3.5.4.9), encoded by NZ_CP004387_1_2198625_2199458.
- H+ + CO2 + 2 Reducedferredoxin -> Formate + 2 Oxidizedferredoxin in the cytosol. formate dehydrogenase (ferredoxin) (EC 1.17.99.7), encoded by NZ_CP004387_1_1958730_1961345.
- ATP + Formate + Tetrahydrofolate -> Phosphate + ADP + 10-Formyltetrahydrofolate in the cytosol. Formate:tetrahydrofolate ligase (ADP-forming) (EC 6.3.4.3), no gene assigned.
- H+ + Formate -> CO2 + H2 in the cytosol. formate dehydrogenase (hydrogenase) (EC 1.17.99.7), encoded by NZ_CP004387_1_1958730_1961345.

Subsystem: LWP-GS